AGORA2 Streptococcus pneumoniae SPAR95: Urea cycle
Organism: Streptococcus pneumoniae SPAR95
4 reactions and 2 genes.

- L-Glutamate 5-semialdehyde -> 1-Pyrroline-5-carboxylate + Water + proton in the cytosol. L-Glutamate 5-Semialdehyde Dehydratase (Spontaneous), no gene assigned.
- Carbamoyl phosphate + Ornithine <-> L-citrulline + proton + hydrogenphosphate in the cytosol. ornithine carbamoyltransferase (EC 2.1.3.3), encoded by 1159212.3.2089_21.peg.
- proton + Ornithine -> Carbon dioxide + Putrescine in the cytosol. Ornithine Decarboxylase (EC 4.1.1.17), no gene assigned.
- S-Adenosylmethioninamine + Putrescine -> 5-Methylthioadenosine + proton + Spermidine in the cytosol. Spermidine Synthase (EC 2.5.1.16), encoded by SPAR95_RS07490.

Genes: 1159212.3.2089_21.peg, SPAR95_RS07490